AGORA2 Bacillus pumilus TUAT1: Biotin metabolism
Organism: Bacillus pumilus TUAT1
3 reactions and 5 genes.

reaction | equation | compartment | EC | gene rule | PMID
adenosylmethionine-8-amino-7-oxononanoate transaminase | 8-Amino-7-oxononanoate + S-Adenosyl-L-methionine ⇌ S-Adenosyl-4-methylthio-2-oxobutanoate + 7,8-Diaminononanoate | cytosol | 2.6.1.62 | Bacillus_pumilus_TUAT1__.RAST.CDS.654 | -
biotin-carboxyl-carrier-protein:carbon-dioxide ligase (ADP-forming) | Holocarboxylase (biotin covalent bound to Lys residue of apoC) + ATP + Bicarbonate → ADP + Carboxybiotin-carboxyl-carrier protein + H+ + phosphate | cytosol | - | Bacillus_pumilus_TUAT1__.RAST.CDS.2047 and unknown gene and Bacillus_pumilus_TUAT1__.RAST.CDS.2242 and Bacillus_pumilus_TUAT1__.RAST.CDS.2241 | -
Biotin synthase | S-Adenosyl-L-methionine + Dethiobiotin + Sulfur → Biotin + 5-Deoxyadenosine + H+ + L-methionine | cytosol | 2.8.1.6 | Bacillus_pumilus_TUAT1__.RAST.CDS.2936 | -